Pathway: Metabolic pathways - Methanosarcina acetivorans (part 3 of 5)
KEGG pathway mac01100
Organism: Methanosarcina acetivorans (Prokaryotes > Archaea > Methanobacteriota > Methanosarcina)
Genes are placed on KEGG's reference pathway by orthology. The organism may not use every step.

## Histidine biosynthesis, PRPP => histidine (module M00026, partly present)
5. N-(5'-Phospho-D-1'-ribulosylformimino)-5-amino-1-(5''-phospho-D-ribosyl)-4-imidazolecarboxamide <=> D-erythro-1-(Imidazol-4-yl)glycerol 3-phosphate. N-(5'-Phospho-D-1'-ribulosylformimino)-5-amino-1-(5''-phospho-D-ribosyl)-4-imidazolecarboxamide + L-Glutamine <=> D-erythro-1-(Imidazol-4-yl)glycerol 3-phosphate + 1-(5'-Phosphoribosyl)-5-amino-4-imidazolecarboxamide + L-Glutamate (R04558, EC 4.3.2.10). Catalysed by imidazole glycerol-phosphate synthase subunit HisF: hisF (MA_0541); imidazole glycerol-phosphate synthase subunit HisH: hisH (MA_0913).
6. D-erythro-1-(Imidazol-4-yl)glycerol 3-phosphate <=> 3-(Imidazol-4-yl)-2-oxopropyl phosphate. D-erythro-1-(Imidazol-4-yl)glycerol 3-phosphate <=> 3-(Imidazol-4-yl)-2-oxopropyl phosphate + H2O (R03457, EC 4.2.1.19). Catalysed by imidazoleglycerol-phosphate dehydratase: hisB (MA_0219).
7. 3-(Imidazol-4-yl)-2-oxopropyl phosphate <=> L-Histidinol phosphate. L-Histidinol phosphate + 2-Oxoglutarate <=> 3-(Imidazol-4-yl)-2-oxopropyl phosphate + L-Glutamate (R03243, EC 2.6.1.9). Catalysed by histidinol-phosphate aminotransferase: hisC (MA_0118).
8. L-Histidinol phosphate <=> L-Histidinol. Reaction R03013. No gene is listed for this step.
9. L-Histidinol <=> L-Histidinal. L-Histidinol + NAD+ <=> L-Histidinal + NADH + H+ (R03012, EC 1.1.1.23). Catalysed by histidinol dehydrogenase: hisD (MA_3201).
10. L-Histidinal <=> L-Histidine. L-Histidinal + H2O + NAD+ <=> L-Histidine + NADH + H+ (R01163, EC 1.1.1.23). Catalysed by histidinol dehydrogenase: hisD.

## Deoxyribonucleotide biosynthesis, ADP/GDP/CDP/UDP => dATP/dGTP/dCTP/dUTP (module M00053, partly present)
1. ADP <=> dADP. dADP + Thioredoxin disulfide + H2O <=> Thioredoxin + ADP (R02017, EC 1.17.4.1). Catalysed by ribonucleoside-diphosphate reductase alpha chain: nrd (MA_1665).
2. dADP <=> dATP. ATP + dADP <=> ADP + dATP (R01137, EC 2.7.4.6). Catalysed by nucleoside-diphosphate kinase: ndk.
3. New starting compound: GDP <=> dGDP. dGDP + Thioredoxin disulfide + H2O <=> GDP + Thioredoxin (R02019, EC 1.17.4.1). Catalysed by ribonucleoside-diphosphate reductase alpha chain: nrd.
4. dGDP <=> dGTP. ATP + dGDP <=> ADP + dGTP (R01857, EC 2.7.4.6). Catalysed by nucleoside-diphosphate kinase: ndk.
5. New starting compound: CDP <=> dCDP. dCDP + Thioredoxin disulfide + H2O <=> Thioredoxin + CDP (R02024, EC 1.17.4.1). Catalysed by ribonucleoside-diphosphate reductase alpha chain: nrd.
6. dCDP <=> dCTP. ATP + dCDP <=> ADP + dCTP (R02326, EC 2.7.4.6). Catalysed by nucleoside-diphosphate kinase: ndk.
7. New starting compound: UDP <=> dUDP. dUDP + Thioredoxin disulfide + H2O <=> Thioredoxin + UDP (R02018, EC 1.17.4.1). Catalysed by ribonucleoside-diphosphate reductase alpha chain: nrd.
8. dUDP <=> dUTP. ATP + dUDP <=> ADP + dUTP (R02331, EC 2.7.4.6). Catalysed by nucleoside-diphosphate kinase: ndk.

## Heme biosynthesis, plants and bacteria, glutamate => heme (module M00121, partly present)
1. L-Glutamate <=> L-Glutamyl-tRNA(Glu). tRNA(Glu) + L-Glutamate + ATP <=> L-Glutamyl-tRNA(Glu) + Diphosphate + AMP (R05578, EC 6.1.1.17). Catalysed by glutamyl-tRNA synthetase: gltX (MA_0587).
2. L-Glutamyl-tRNA(Glu) <=> (S)-4-Amino-5-oxopentanoate. L-Glutamyl-tRNA(Glu) + NADPH + H+ <=> (S)-4-Amino-5-oxopentanoate + tRNA(Glu) + NADP+ (R04109, EC 1.2.1.70). Catalysed by glutamyl-tRNA reductase: hemA (MA_0577).
3. (S)-4-Amino-5-oxopentanoate <=> 5-Aminolevulinate. 5-Aminolevulinate <=> (S)-4-Amino-5-oxopentanoate (R02272, EC 5.4.3.8). Catalysed by glutamate-1-semialdehyde 2,1-aminomutase: hemL (MA_0581).
4. 5-Aminolevulinate <=> Porphobilinogen. 2 5-Aminolevulinate <=> Porphobilinogen + 2 H2O (R00036, EC 4.2.1.24). Catalysed by porphobilinogen synthase: hemB (MA_0578).
5. Porphobilinogen <=> Hydroxymethylbilane. 4 Porphobilinogen + H2O <=> Hydroxymethylbilane + 4 Ammonia (R00084, EC 2.5.1.61). Catalysed by hydroxymethylbilane synthase: hemC (MA_0582).
6. Hydroxymethylbilane <=> Uroporphyrinogen III. Hydroxymethylbilane <=> Uroporphyrinogen III + H2O (R03165, EC 4.2.1.75). Catalysed by uroporphyrinogen-III synthase: hemD (MA_3034).
7. Uroporphyrinogen III <=> Coproporphyrinogen III. Uroporphyrinogen III <=> Coproporphyrinogen III + 4 CO2 (R03197, EC 4.1.1.37). Catalysed by uroporphyrinogen decarboxylase: mtbA (MA_0847).
8. Coproporphyrinogen III <=> Protoporphyrinogen IX. Reaction R03220 or R06895. No gene is listed for this step.
9. Protoporphyrinogen IX <=> Protoporphyrin. Protoporphyrinogen IX + 3 Quinone <=> Protoporphyrin + 3 Hydroquinone (R09489, EC 1.3.5.3). Catalysed by menaquinone-dependent protoporphyrinogen oxidase: MA_2078.
10. Protoporphyrin <=> Heme. Reaction R00310. No gene is listed for this step.

## Reductive pentose phosphate cycle (Calvin cycle) (module M00165, partly present)
1. CO2 + D-Ribulose 1,5-bisphosphate <=> 3-Phospho-D-glycerate. D-Ribulose 1,5-bisphosphate + CO2 + H2O <=> 2 3-Phospho-D-glycerate (R00024, EC 4.1.1.39). Catalysed by ribulose-bisphosphate carboxylase large chain: rbcL.
2. 3-Phospho-D-glycerate <=> 3-Phospho-D-glyceroyl phosphate. Reaction R01512 (pgk), as in step 7 of module M00001.
3. 3-Phospho-D-glyceroyl phosphate <=> D-Glyceraldehyde 3-phosphate. Reaction R01061 (gap), as in step 6 of module M00001. Alternatively: Reaction R01063 (gap), as in step 6 of module M00001.
4. D-Glyceraldehyde 3-phosphate <=> Glycerone phosphate. Reaction R01015 (tpi), as in step 5 of module M00001.
5. D-Glyceraldehyde 3-phosphate + Glycerone phosphate <=> D-Fructose 1,6-bisphosphate. Reaction R01068 (MA_2666, MA_3889, MA_0439, deoC), as in step 4 of module M00001.
6. D-Fructose 1,6-bisphosphate <=> D-Fructose 6-phosphate. D-Fructose 1,6-bisphosphate + H2O <=> D-Fructose 6-phosphate + Orthophosphate (R00762, EC 3.1.3.11). Catalysed by fructose-1,6-bisphosphatase II: fbp (MA_1152).
7. D-Fructose 6-phosphate + D-Glyceraldehyde 3-phosphate <=> D-Erythrose 4-phosphate + D-Xylulose 5-phosphate. Reaction R01067. No gene is listed for this step.
8. D-Erythrose 4-phosphate + Glycerone phosphate <=> Sedoheptulose 1,7-bisphosphate. Reaction R01829. No gene is listed for this step.
9. From the product of step 7: D-Erythrose 4-phosphate + D-Fructose 6-phosphate <=> Sedoheptulose 7-phosphate + D-Glyceraldehyde 3-phosphate. Reaction R08575. No gene is listed for this step.
10. From the product of step 8: Sedoheptulose 1,7-bisphosphate <=> Sedoheptulose 7-phosphate. Reaction R01845. No gene is listed for this step.
11. Sedoheptulose 7-phosphate + D-Glyceraldehyde 3-phosphate <=> D-Ribose 5-phosphate + D-Xylulose 5-phosphate. Reaction R01641. No gene is listed for this step.
12. D-Ribose 5-phosphate <=> D-Ribulose 5-phosphate. Reaction R01056 (rpiA), as in step 3 of module M00580.
13. From the product of step 11: D-Xylulose 5-phosphate <=> D-Ribulose 5-phosphate. Reaction R01529. No gene is listed for this step.
14. D-Ribulose 5-phosphate <=> D-Ribulose 1,5-bisphosphate. Reaction R01523. No gene is listed for this step.

## Lysine biosynthesis, DAP aminotransferase pathway, aspartate => lysine (module M00527, partly present)
1. L-Aspartate <=> 4-Phospho-L-aspartate. ATP + L-Aspartate <=> ADP + 4-Phospho-L-aspartate (R00480, EC 2.7.2.4). Catalysed by aspartate kinase: MA_0131.
2. 4-Phospho-L-aspartate <=> L-Aspartate 4-semialdehyde. L-Aspartate 4-semialdehyde + Orthophosphate + NADP+ <=> 4-Phospho-L-aspartate + NADPH + H+ (R02291, EC 1.2.1.11). Catalysed by aspartate-semialdehyde dehydrogenase: asd (MA_0430).
3. L-Aspartate 4-semialdehyde <=> (2S,4S)-4-Hydroxy-2,3,4,5-tetrahydrodipicolinate. L-Aspartate 4-semialdehyde + Pyruvate <=> (2S,4S)-4-Hydroxy-2,3,4,5-tetrahydrodipicolinate + H2O (R10147, EC 4.3.3.7). Catalysed by 4-hydroxy-tetrahydrodipicolinate synthase: dapA (MA_4473).
4. (2S,4S)-4-Hydroxy-2,3,4,5-tetrahydrodipicolinate <=> 2,3,4,5-Tetrahydrodipicolinate. 2,3,4,5-Tetrahydrodipicolinate + NAD+ + H2O <=> (2S,4S)-4-Hydroxy-2,3,4,5-tetrahydrodipicolinate + NADH + H+ (R04198, EC 1.17.1.8). Catalysed by 4-hydroxy-tetrahydrodipicolinate reductase: dapB (MA_4474). Alternatively: 2,3,4,5-Tetrahydrodipicolinate + NADP+ + H2O <=> (2S,4S)-4-Hydroxy-2,3,4,5-tetrahydrodipicolinate + NADPH + H+ (R04199, EC 1.17.1.8). Catalysed by 4-hydroxy-tetrahydrodipicolinate reductase: dapB.
5. 2,3,4,5-Tetrahydrodipicolinate <=> LL-2,6-Diaminoheptanedioate. LL-2,6-Diaminoheptanedioate + 2-Oxoglutarate <=> 2,3,4,5-Tetrahydrodipicolinate + L-Glutamate + H2O (R07613, EC 2.6.1.83). Catalysed by LL-diaminopimelate aminotransferase: MA_1712.
6. LL-2,6-Diaminoheptanedioate <=> meso-2,6-Diaminoheptanedioate. Reaction R02735. No gene is listed for this step.
7. meso-2,6-Diaminoheptanedioate <=> L-Lysine. meso-2,6-Diaminoheptanedioate <=> L-Lysine + CO2 (R00451, EC 4.1.1.20). Catalysed by diaminopimelate decarboxylase: lysA (MA_0726).

## Cobalamin biosynthesis, aerobic, uroporphyrinogen III => precorrin 2 => cobyrinate a,c-diamide (module M00925, partly present)
1. Uroporphyrinogen III <=> Precorrin 2. Reaction R03194 (MA_3033), as in step 1 of module M00924.
2. Precorrin 2 <=> Precorrin 3A. S-Adenosyl-L-methionine + Precorrin 2 <=> S-Adenosyl-L-homocysteine + Precorrin 3A + H+ (R03948, EC 2.1.1.130). Catalysed by precorrin-2/cobalt-factor-2 C20-methyltransferase: cbiL.
3. Precorrin 3A <=> Precorrin 3B. Reaction R05217. No gene is listed for this step.
4. Precorrin 3B <=> Precorrin 4. S-Adenosyl-L-methionine + Precorrin 3B <=> S-Adenosyl-L-homocysteine + Precorrin 4 (R05180, EC 2.1.1.131). Catalysed by precorrin-3B C17-methyltransferase / cobalt-factor III methyltransferase: cbiH.
5. Precorrin 4 <=> Precorrin 5. S-Adenosyl-L-methionine + Precorrin 4 <=> S-Adenosyl-L-homocysteine + Precorrin 5 (R05181, EC 2.1.1.133). Catalysed by precorrin-4/cobalt-precorrin-4 C11-methyltransferase: cbiF.
6. Precorrin 5 <=> Precorrin 6X. Reaction R05219. No gene is listed for this step.
7. Precorrin 6X <=> Precorrin 6Y. Reaction R05150. No gene is listed for this step.
8. Precorrin 6Y <=> Precorrin 8X. Reaction R05149. No gene is listed for this step.
9. Precorrin 8X <=> Hydrogenobyrinate (R05177, EC 5.4.99.61). Catalysed by precorrin-8X/cobalt-precorrin-8 methylmutase: cbiC.
10. Hydrogenobyrinate <=> Hydrogenobyrinate a,c diamide. Hydrogenobyrinate + 2 L-Glutamine + 2 ATP + 2 H2O <=> Hydrogenobyrinate a,c diamide + 2 Orthophosphate + 2 L-Glutamate + 2 ADP (R05224, EC 6.3.5.9). Catalysed by cobyrinic acid a,c-diamide synthase: cbiA1.
11. Hydrogenobyrinate a,c diamide <=> Cob(II)yrinate a,c diamide. Hydrogenobyrinate a,c diamide + Cobalt ion + ATP + H2O <=> Cob(II)yrinate a,c diamide + Orthophosphate + ADP + H+ (R05227, EC 6.6.1.2). Catalysed by cobaltochelatase CobN: MA_0346, MA_0348, MA_0383, cobN (MA_0384), MA_0385, MA_0386, MA_0872, MA_0882, MA_4424, MA_4643.

## NAD biosynthesis, aspartate => quinolinate => NAD (module M00115, partly present)
1. L-Aspartate <=> Iminoaspartate. L-Aspartate + NAD+ <=> Iminoaspartate + NADH + H+ (R07410, EC 1.4.1.21). Catalysed by aspartate dehydrogenase: MA_0958. Alternatively: L-Aspartate + NADP+ <=> Iminoaspartate + NADPH + H+ (R07407, EC 1.4.1.21). Catalysed by aspartate dehydrogenase: MA_0958.
2. Iminoaspartate <=> Quinolinate. Quinolinate + 2 H2O + Orthophosphate <=> Iminoaspartate + Glycerone phosphate (R04292, EC 2.5.1.72). Catalysed by quinolinate synthase: nadA (MA_0959), nadA (MA_2716).
3. Quinolinate <=> Nicotinate D-ribonucleotide. Nicotinate D-ribonucleotide + Diphosphate + CO2 <=> Quinolinate + 5-Phospho-alpha-D-ribose 1-diphosphate (R03348, EC 2.4.2.19). Catalysed by nicotinate-nucleotide pyrophosphorylase (carboxylating): nadC (MA_0322), nadC (MA_0955).
4. Nicotinate D-ribonucleotide <=> Deamino-NAD+. ATP + Nicotinate D-ribonucleotide <=> Diphosphate + Deamino-NAD+ (R03005, EC 2.7.7.1). Catalysed by nicotinamide-nucleotide adenylyltransferase: MA_3731.
5. Deamino-NAD+ <=> NAD+. ATP + Deamino-NAD+ + Ammonia <=> AMP + Diphosphate + NAD+ (R00189, EC 6.3.1.5). Catalysed by NAD+ synthase: MA_1030, MA_3526, MA_3715.

## Methionine biosynthesis, aspartate => homoserine => methionine (module M00017, partly present)
1. L-Aspartate <=> 4-Phospho-L-aspartate. Reaction R00480 (MA_0131), as in step 1 of module M00527.
2. 4-Phospho-L-aspartate <=> L-Aspartate 4-semialdehyde. Reaction R02291 (asd), as in step 2 of module M00527.
3. L-Aspartate 4-semialdehyde <=> L-Homoserine. L-Homoserine + NAD+ <=> L-Aspartate 4-semialdehyde + NADH + H+ (R01773, EC 1.1.1.3). Catalysed by homoserine dehydrogenase: MA_2572. Alternatively: L-Homoserine + NADP+ <=> L-Aspartate 4-semialdehyde + NADPH + H+ (R01775, EC 1.1.1.3). Catalysed by homoserine dehydrogenase: MA_2572.
4. L-Homoserine <=> O-Succinyl-L-homoserine. Succinyl-CoA + L-Homoserine <=> CoA + O-Succinyl-L-homoserine (R01777, EC 2.3.1.46). Catalysed by homoserine O-acetyltransferase/O-succinyltransferase: metA (MA_2714).
5. O-Succinyl-L-homoserine <=> L-Cystathionine. Reaction R03260. No gene is listed for this step.
6. From the product of step 3: L-Homoserine <=> O-Phospho-L-homoserine. Reaction R01771. No gene is listed for this step.
7. O-Phospho-L-homoserine <=> L-Cystathionine. Reaction R13363. No gene is listed for this step.
8. L-Cystathionine <=> L-Homocysteine. Reaction R01286. No gene is listed for this step.
9. L-Homocysteine <=> L-Methionine. 5-Methyltetrahydropteroyltri-L-glutamate + L-Homocysteine <=> Tetrahydropteroyltri-L-glutamate + L-Methionine (R04405, EC 2.1.1.14). Catalysed by 5-methyltetrahydropteroyltriglutamate--homocysteine methyltransferase: MA_0053, MA_0054, metE (MA_3549).

## Cobalamin biosynthesis, cobyrinate a,c-diamide => cobalamin (module M00122, partly present)
1. Cob(II)yrinate a,c diamide <=> Adenosyl cobyrinate a,c diamide. 2 ATP + 2 Cob(II)yrinate a,c diamide + [Reduced NADPH---hemoprotein reductase] <=> 2 Triphosphate + 2 Adenosyl cobyrinate a,c diamide + [Oxidized NADPH---hemoprotein reductase] (R12184, EC 2.5.1.17). Catalysed by cob(I)alamin adenosyltransferase: MA_2084.
2. Adenosyl cobyrinate a,c diamide <=> Adenosyl cobyrinate hexaamide. Adenosyl cobyrinate a,c diamide + 4 L-Glutamine + 4 ATP + 4 H2O <=> Adenosyl cobyrinate hexaamide + 4 L-Glutamate + 4 Orthophosphate + 4 ADP (R05225, EC 6.3.5.10). Catalysed by adenosylcobyric acid synthase: MA_3250.
3. Adenosyl cobyrinate hexaamide <=> Adenosyl cobinamide. ATP + Adenosyl cobyrinate hexaamide + (R)-1-Aminopropan-2-ol <=> ADP + Orthophosphate + Adenosyl cobinamide (R07302, EC 6.3.1.10). Catalysed by adenosylcobinamide-phosphate synthase: cobD (MA_0941).
4. Adenosyl cobinamide <=> Adenosyl cobinamide phosphate. Reaction R05221 or R06558. No gene is listed for this step.
- Alternative to steps 3-4: Adenosyl cobyrinate hexaamide <=> Adenosyl cobinamide phosphate. Adenosyl cobyrinate hexaamide + D-1-Aminopropan-2-ol O-phosphate + ATP <=> Adenosyl cobinamide phosphate + ADP + Orthophosphate (R06529, EC 6.3.1.10). Catalysed by adenosylcobinamide-phosphate synthase: cobD.
5. Adenosyl cobinamide phosphate <=> Adenosine-GDP-cobinamide. Adenosyl cobinamide phosphate + GTP <=> Adenosine-GDP-cobinamide + Diphosphate (R05222, EC 2.7.7.62). Catalysed by adenosylcobinamide-phosphate guanylyltransferase: cobY (MA_0938).
6. New starting compound: Dimethylbenzimidazole <=> N1-(5-Phospho-alpha-D-ribosyl)-5,6-dimethylbenzimidazole. Reaction R04148. No gene is listed for this step.
7. N1-(5-Phospho-alpha-D-ribosyl)-5,6-dimethylbenzimidazole <=> alpha-Ribazole. Reaction R04594. No gene is listed for this step.
8. Adenosine-GDP-cobinamide + alpha-Ribazole <=> Cobamide coenzyme. Cobamide coenzyme + GMP <=> Adenosine-GDP-cobinamide + alpha-Ribazole (R05223, EC 2.7.8.26). Catalysed by adenosylcobinamide-GDP ribazoletransferase: cobS (MA_0939).

## Pyrimidine deoxyribonucleotide biosynthesis, UDP => dTTP (module M00938, partly present)
1. UDP <=> dUDP. Reaction R02018 (nrd), as in step 7 of module M00053.
2. dUDP <=> dUTP. Reaction R02331 (ndk), as in step 8 of module M00053.
3. dUTP <=> dUMP. dUTP + H2O <=> dUMP + Diphosphate (R02100, EC 3.6.1.23). Catalysed by dUTP diphosphatase: dcd (MA_0440).
4. dUMP <=> dTMP. dUMP + 5,10-Methylenetetrahydrofolate <=> Dihydrofolate + dTMP (R02101, EC 2.1.1.45). Catalysed by thymidylate synthase: thyA (MA_4543).
5. dTMP <=> dTDP. ATP + dTMP <=> ADP + dTDP (R02094, EC 2.7.4.9). Catalysed by dTMP kinase: tmk (MA_4433).
6. dTDP <=> dTTP. ATP + dTDP <=> ADP + dTTP (R02093, EC 2.7.4.6). Catalysed by nucleoside-diphosphate kinase: ndk.

## Coenzyme A biosynthesis, archaea, 2-oxoisovalerate => 4-phosphopantoate => CoA (module M00914, partly present)
1. 3-Methyl-2-oxobutanoic acid <=> 2-Dehydropantoate. Reaction R01226. No gene is listed for this step.
2. 2-Dehydropantoate <=> (R)-Pantoate. Reaction R02472. No gene is listed for this step.
3. (R)-Pantoate <=> (R)-4-Phosphopantoate. ATP + (R)-Pantoate <=> ADP + (R)-4-Phosphopantoate (R09378, EC 2.7.1.169). Catalysed by pantoate kinase: MA_1279.
4. (R)-4-Phosphopantoate <=> D-4'-Phosphopantothenate. ATP + (R)-4-Phosphopantoate + beta-Alanine <=> AMP + Diphosphate + D-4'-Phosphopantothenate (R09379, EC 6.3.2.36). Catalysed by 4-phosphopantoate---beta-alanine ligase: MA_1278.
5. D-4'-Phosphopantothenate <=> (R)-4'-Phosphopantothenoyl-L-cysteine. CTP + D-4'-Phosphopantothenate + L-Cysteine <=> CMP + Diphosphate + (R)-4'-Phosphopantothenoyl-L-cysteine (R04231, EC 6.3.2.5). Catalysed by phosphopantothenoylcysteine decarboxylase / phosphopantothenate---cysteine ligase: dfp (MA_1280).
6. (R)-4'-Phosphopantothenoyl-L-cysteine <=> Pantetheine 4'-phosphate. (R)-4'-Phosphopantothenoyl-L-cysteine <=> Pantetheine 4'-phosphate + CO2 (R03269, EC 4.1.1.36). Catalysed by phosphopantothenoylcysteine decarboxylase / phosphopantothenate---cysteine ligase: dfp.
7. Pantetheine 4'-phosphate <=> Dephospho-CoA. ATP + Pantetheine 4'-phosphate <=> Diphosphate + Dephospho-CoA (R03035, EC 2.7.7.3). Catalysed by pantetheine-phosphate adenylyltransferase: MA_3546.
8. Dephospho-CoA <=> CoA. GTP + Dephospho-CoA <=> GDP + CoA (R12608, EC 2.7.1.237). Catalysed by GTP-dependent dephospho-CoA kinase: MA_3694.

## Shikimate pathway, phosphoenolpyruvate + erythrose-4P => chorismate (module M00022, partly present)
1. Phosphoenolpyruvate + D-Erythrose 4-phosphate <=> 2-Dehydro-3-deoxy-D-arabino-heptonate 7-phosphate. Reaction R01826. No gene is listed for this step.
2. 2-Dehydro-3-deoxy-D-arabino-heptonate 7-phosphate <=> 3-Dehydroquinate. Reaction R03083. No gene is listed for this step.
3. 3-Dehydroquinate <=> 3-Dehydroshikimate. 3-Dehydroquinate <=> 3-Dehydroshikimate + H2O (R03084, EC 4.2.1.10). Catalysed by 3-dehydroquinate dehydratase I: aroD (MA_4593).
4. 3-Dehydroshikimate <=> Shikimate. Shikimate + NADP+ <=> 3-Dehydroshikimate + NADPH + H+ (R02413, EC 1.1.1.25). Catalysed by shikimate dehydrogenase: aroE (MA_4594).
5. Shikimate <=> Shikimate 3-phosphate. ATP + Shikimate <=> ADP + Shikimate 3-phosphate (R02412, EC 2.7.1.71). Catalysed by shikimate kinase: aroL (MA_1378), aroK (MA_3237).
6. Shikimate 3-phosphate <=> 5-O-(1-Carboxyvinyl)-3-phosphoshikimate. Phosphoenolpyruvate + Shikimate 3-phosphate <=> Orthophosphate + 5-O-(1-Carboxyvinyl)-3-phosphoshikimate (R03460, EC 2.5.1.19). Catalysed by 3-phosphoshikimate 1-carboxyvinyltransferase: aroA (MA_4544).
7. 5-O-(1-Carboxyvinyl)-3-phosphoshikimate <=> Chorismate. 5-O-(1-Carboxyvinyl)-3-phosphoshikimate <=> Chorismate + Orthophosphate (R01714, EC 4.2.3.5). Catalysed by chorismate synthase: aroC (MA_0550).

## Riboflavin biosynthesis, fungi, GTP => riboflavin/FMN/FAD (module M00911, partly present)
1. GTP <=> 2,5-Diamino-6-(5-phospho-D-ribosylamino)pyrimidin-4(3H)-one. Reaction R00425. No gene is listed for this step.
2. 2,5-Diamino-6-(5-phospho-D-ribosylamino)pyrimidin-4(3H)-one => 2,5-Diamino-6-(5-phospho-D-ribitylamino)pyrimidin-4(3H)-one. 2,5-Diamino-6-(5-phospho-D-ribosylamino)pyrimidin-4(3H)-one + NADH + H+ <=> 2,5-Diamino-6-(5-phospho-D-ribitylamino)pyrimidin-4(3H)-one + NAD+ (R09375, EC 1.1.1.302). Catalysed by 2,5-diamino-6-(ribosylamino)-4(3H)-pyrimidinone 5'-phosphate reductase: ribD (MA_4092), ribD (MA_4367). Alternatively: 2,5-Diamino-6-(5-phospho-D-ribosylamino)pyrimidin-4(3H)-one + NADPH + H+ <=> 2,5-Diamino-6-(5-phospho-D-ribitylamino)pyrimidin-4(3H)-one + NADP+ (R09376, EC 1.1.1.302). Catalysed by 2,5-diamino-6-(ribosylamino)-4(3H)-pyrimidinone 5'-phosphate reductase: ribD.
3. 2,5-Diamino-6-(5-phospho-D-ribitylamino)pyrimidin-4(3H)-one <=> 5-Amino-6-(5'-phospho-D-ribitylamino)uracil. Reaction R09377. No gene is listed for this step.
4. 5-Amino-6-(5'-phospho-D-ribitylamino)uracil <=> 5-Amino-6-(1-D-ribitylamino)uracil. Reaction R07280. No gene is listed for this step.
5. New starting compound: D-Ribulose 5-phosphate <=> L-3,4-Dihydroxybutan-2-one 4-phosphate. D-Ribulose 5-phosphate <=> L-3,4-Dihydroxybutan-2-one 4-phosphate + Formate (R07281, EC 4.1.99.12). Catalysed by 3,4-dihydroxy 2-butanone 4-phosphate synthase: MA_0548.
6. 5-Amino-6-(1-D-ribitylamino)uracil + L-3,4-Dihydroxybutan-2-one 4-phosphate <=> 6,7-Dimethyl-8-(D-ribityl)lumazine. 5-Amino-6-(1-D-ribitylamino)uracil + L-3,4-Dihydroxybutan-2-one 4-phosphate <=> 6,7-Dimethyl-8-(D-ribityl)lumazine + 2 H2O + Orthophosphate (R04457, EC 2.5.1.78). Catalysed by 6,7-dimethyl-8-ribityllumazine synthase: ribE (MA_1818).
7. 6,7-Dimethyl-8-(D-ribityl)lumazine <=> Riboflavin. 2 6,7-Dimethyl-8-(D-ribityl)lumazine <=> Riboflavin + 5-Amino-6-(1-D-ribitylamino)uracil (R00066, EC 2.5.1.9). Catalysed by riboflavin synthase: ribC (MA_1817).
8. Riboflavin <=> FMN. Reaction R00549. No gene is listed for this step.
9. FMN <=> FAD. ATP + FMN <=> Diphosphate + FAD (R00161, EC 2.7.7.2). Catalysed by FAD synthetase: taqD (MA_1820).

## Phenylalanine biosynthesis, chorismate => phenylpyruvate => phenylalanine (module M00024, partly present)
1. Chorismate <=> Prephenate (R01715, EC 5.4.99.5). Catalysed by chorismate mutase: MA_1377.
2. Prephenate <=> Phenylpyruvate. Prephenate <=> Phenylpyruvate + H2O + CO2 (R01373, EC 4.2.1.51). Catalysed by prephenate dehydratase: pheA (MA_3150).
3. Phenylpyruvate <=> L-Phenylalanine. L-Phenylalanine + 2-Oxoglutarate <=> Phenylpyruvate + L-Glutamate (R00694, EC 2.6.1.1, 2.6.1.9). Catalysed by aspartate aminotransferase: MA_1385, aspB (MA_1819); histidinol-phosphate aminotransferase: hisC.

## Tyrosine biosynthesis, chorismate => HPP => tyrosine (module M00025, partly present)
1. Chorismate <=> Prephenate. Reaction R01715 (MA_1377), as in step 1 of module M00024.
2. Prephenate <=> 3-(4-Hydroxyphenyl)pyruvate. Prephenate + NAD+ <=> 3-(4-Hydroxyphenyl)pyruvate + CO2 + NADH + H+ (R01728, EC 1.3.1.12). Catalysed by prephenate dehydrogenase: MA_4595.
3. 3-(4-Hydroxyphenyl)pyruvate <=> L-Tyrosine. L-Tyrosine + 2-Oxoglutarate <=> 3-(4-Hydroxyphenyl)pyruvate + L-Glutamate (R00734, EC 2.6.1.1, 2.6.1.9). Catalysed by aspartate aminotransferase: MA_1385, aspB; histidinol-phosphate aminotransferase: hisC.

## Guanine ribonucleotide biosynthesis, IMP => GDP,GTP (module M00050, partly present)
1. IMP <=> Xanthosine 5'-phosphate. Reaction R01130. No gene is listed for this step.
2. Xanthosine 5'-phosphate <=> GMP. ATP + Xanthosine 5'-phosphate + Ammonia <=> AMP + Diphosphate + GMP (R01230, EC 6.3.5.2). Catalysed by GMP synthase (glutamine-hydrolysing): guaA (MA_4511), guaA (MA_4590). Alternatively: ATP + Xanthosine 5'-phosphate + L-Glutamine + H2O <=> AMP + Diphosphate + GMP + L-Glutamate (R01231, EC 6.3.5.2). Catalysed by GMP synthase (glutamine-hydrolysing): guaA.
3. GMP <=> GDP. Reaction R00332. No gene is listed for this step.
4. GDP <=> GTP. ATP + GDP <=> ADP + GTP (R00330, EC 2.7.4.6). Catalysed by nucleoside-diphosphate kinase: ndk.

## C1-unit interconversion, prokaryotes (module M00140, partly present)
1. Tetrahydrofolate <=> 5,10-Methylenetetrahydrofolate. 5,10-Methylenetetrahydrofolate + Glycine + H2O <=> Tetrahydrofolate + L-Serine (R00945, EC 2.1.2.1). Catalysed by glycine hydroxymethyltransferase: glyA (MA_3520).
2. 5,10-Methylenetetrahydrofolate <=> 5,10-Methenyltetrahydrofolate. 5,10-Methylenetetrahydrofolate + NADP+ <=> 5,10-Methenyltetrahydrofolate + NADPH (R01220, EC 1.5.1.5). Catalysed by methylenetetrahydrofolate dehydrogenase (NADP+) / methenyltetrahydrofolate cyclohydrolase: folD (MA_3519).
3. 5,10-Methenyltetrahydrofolate <=> 10-Formyltetrahydrofolate. 5,10-Methenyltetrahydrofolate + H2O <=> 10-Formyltetrahydrofolate + H+ (R01655, EC 3.5.4.9). Catalysed by methylenetetrahydrofolate dehydrogenase (NADP+) / methenyltetrahydrofolate cyclohydrolase: folD.
4. 10-Formyltetrahydrofolate <=> Tetrahydrofolate. Reaction R00943. No gene is listed for this step.

## UDP-GalNAc biosynthesis, Fru-6P => UDP-GalNAc (module M01002, partly present)
1. D-Fructose 6-phosphate <=> D-Glucosamine 6-phosphate. Reaction R00768 (glmS), as in step 1 of module M00909.
2. D-Glucosamine 6-phosphate <=> D-Galactosamine 6-phosphate. Reaction R12220. No gene is listed for this step.
3. D-Galactosamine 6-phosphate <=> alpha-D-Galactosamine 1-phosphate. Reaction R12221. No gene is listed for this step.
4. alpha-D-Galactosamine 1-phosphate <=> N-Acetyl-alpha-D-galactosamine 1-phosphate. Acetyl-CoA + alpha-D-Galactosamine 1-phosphate <=> CoA + N-Acetyl-alpha-D-galactosamine 1-phosphate (R12242, EC 2.3.1.276). Catalysed by UDP-N-acetylglucosamine diphosphorylase / glucose-1-phosphate thymidylyltransferase / UDP-N-acetylgalactosamine diphosphorylase / glucosamine-1-phosphate N-acetyltransferase / galactosamine-1-phosphate N-acetyltransferase: rfbA.
5. N-Acetyl-alpha-D-galactosamine 1-phosphate <=> UDP-N-acetyl-D-galactosamine. UTP + N-Acetyl-alpha-D-galactosamine 1-phosphate <=> Diphosphate + UDP-N-acetyl-D-galactosamine (R10183, EC 2.7.7.83). Catalysed by UDP-N-acetylglucosamine diphosphorylase / glucose-1-phosphate thymidylyltransferase / UDP-N-acetylgalactosamine diphosphorylase / glucosamine-1-phosphate N-acetyltransferase / galactosamine-1-phosphate N-acetyltransferase: rfbA.

## Polyamine biosynthesis, arginine => agmatine => putrescine => spermidine (module M00133, partly present)
1. L-Arginine <=> Agmatine. L-Arginine <=> Agmatine + CO2 (R00566, EC 4.1.1.19). Catalysed by arginine decarboxylase: MA_3012, MA_3496.
2. Agmatine <=> Putrescine. Agmatine + H2O <=> Putrescine + Urea (R01157, EC 3.5.3.11). Catalysed by agmatinase: MA_3986.
3. New starting compound: S-Adenosyl-L-methionine <=> S-Adenosylmethioninamine. Reaction R00178. No gene is listed for this step.
4. S-Adenosylmethioninamine + Putrescine <=> Spermidine. Reaction R01920. No gene is listed for this step.

## UDP-Glc biosynthesis, Glc => UDP-Glc (module M00549, partly present)
1. alpha-D-Glucose <=> alpha-D-Glucose 6-phosphate. Reaction R01786 or R02189. No gene is listed for this step.
2. alpha-D-Glucose 6-phosphate <=> D-Glucose 1-phosphate. D-Glucose 1-phosphate <=> alpha-D-Glucose 6-phosphate (R00959, EC 5.4.2.2). Catalysed by phosphomannomutase / phosphoglucomutase: MA_0241, pmm.
3. D-Glucose 1-phosphate <=> UDP-glucose. UTP + D-Glucose 1-phosphate <=> Diphosphate + UDP-glucose (R00289, EC 2.7.7.9). Catalysed by UTP--glucose-1-phosphate uridylyltransferase: MA_4459.

## Galactose degradation, Leloir pathway, galactose => alpha-D-glucose-1P (module M00632, partly present)
1. D-Galactose <=> alpha-D-Galactose. Reaction R10619. No gene is listed for this step.
2. alpha-D-Galactose <=> alpha-D-Galactose 1-phosphate. Reaction R01092. No gene is listed for this step.
3. alpha-D-Galactose 1-phosphate + UDP-glucose <=> UDP-alpha-D-galactose + D-Glucose 1-phosphate. UDP-glucose + alpha-D-Galactose 1-phosphate <=> D-Glucose 1-phosphate + UDP-alpha-D-galactose (R00955, EC 2.7.7.12). Catalysed by UDPglucose--hexose-1-phosphate uridylyltransferase: MA_3680.
4. UDP-alpha-D-galactose <=> UDP-glucose. UDP-glucose <=> UDP-alpha-D-galactose (R00291, EC 5.1.3.2). Catalysed by UDP-glucose 4-epimerase: MA_4460.

## Glycogen degradation, glycogen => glucose-6P (module M00855, partly present)
1. Starch <=> D-Glucose 1-phosphate. Starch + Orthophosphate <=> Amylose + D-Glucose 1-phosphate (R02111, EC 2.4.1.1). Catalysed by glycogen phosphorylase: malP (MA_1874).
2. D-Glucose 1-phosphate <=> D-Glucose 6-phosphate (R08639, EC 5.4.2.2). Catalysed by phosphomannomutase / phosphoglucomutase: MA_0241, pmm.

## Guanine ribonucleotide degradation, GMP => Urate (module M00959, partly present)
1. GMP <=> Guanosine. GMP + H2O <=> Guanosine + Orthophosphate (R01227, EC 3.1.3.5). Catalysed by 5'/3'-nucleotidase: MA_0104.
2. Guanosine <=> Guanine. Reaction R02147. No gene is listed for this step.
3. Guanine <=> Xanthine. Guanine + H2O <=> Xanthine + Ammonia (R01676, EC 3.5.4.3). Catalysed by guanine deaminase: MA_3407.
4. Xanthine <=> Urate. Reaction R02103 or R02107. No gene is listed for this step.

## Further reactions
- Acetoacetyl-[acp] <=> (3R)-3-Hydroxybutanoyl-[acyl-carrier protein]. (3R)-3-Hydroxybutanoyl-[acyl-carrier protein] + NADP+ <=> Acetoacetyl-[acp] + NADPH + H+ (R04533, EC 1.1.1.100). Catalysed by 3-oxoacyl-[acyl-carrier protein] reductase: fabG2 (MA_2686), fabG1 (MA_2687).
- 3-Oxohexanoyl-[acp] <=> (3R)-3-Hydroxyhexanoyl-[acyl-carrier protein]. (3R)-3-Hydroxyhexanoyl-[acyl-carrier protein] + NADP+ <=> 3-Oxohexanoyl-[acp] + NADPH + H+ (R04953, EC 1.1.1.100). Catalysed by 3-oxoacyl-[acyl-carrier protein] reductase: fabG2, fabG1.
- 3-Oxooctanoyl-[acp] <=> (3R)-3-Hydroxyoctanoyl-[acyl-carrier protein]. (3R)-3-Hydroxyoctanoyl-[acyl-carrier protein] + NADP+ <=> 3-Oxooctanoyl-[acp] + NADPH + H+ (R04536, EC 1.1.1.100). Catalysed by 3-oxoacyl-[acyl-carrier protein] reductase: fabG2, fabG1.
- 3-Oxodecanoyl-[acp] <=> (3R)-3-Hydroxydecanoyl-[acyl-carrier protein]. (3R)-3-Hydroxydecanoyl-[acyl-carrier protein] + NADP+ <=> 3-Oxodecanoyl-[acp] + NADPH (R04534, EC 1.1.1.100). Catalysed by 3-oxoacyl-[acyl-carrier protein] reductase: fabG2, fabG1.
- 3-Oxododecanoyl-[acp] <=> (3R)-3-Hydroxydodecanoyl-[acyl-carrier protein]. (3R)-3-Hydroxydodecanoyl-[acyl-carrier protein] + NADP+ <=> 3-Oxododecanoyl-[acp] + NADPH + H+ (R04964, EC 1.1.1.100). Catalysed by 3-oxoacyl-[acyl-carrier protein] reductase: fabG2, fabG1.
- 3-Oxotetradecanoyl-[acp] <=> (3R)-3-Hydroxytetradecanoyl-[acyl-carrier protein]. (3R)-3-Hydroxytetradecanoyl-[acyl-carrier protein] + NADP+ <=> 3-Oxotetradecanoyl-[acp] + NADPH + H+ (R04566, EC 1.1.1.100). Catalysed by 3-oxoacyl-[acyl-carrier protein] reductase: fabG2, fabG1.
- 3-Oxohexadecanoyl-[acp] <=> (3R)-3-Hydroxypalmitoyl-[acyl-carrier protein]. (3R)-3-Hydroxypalmitoyl-[acyl-carrier protein] + NADP+ <=> 3-Oxohexadecanoyl-[acp] + NADPH + H+ (R04543, EC 1.1.1.100). Catalysed by 3-oxoacyl-[acyl-carrier protein] reductase: fabG2, fabG1.
- 3-Oxohexanoyl-CoA <=> Butanoyl-CoA + Acetyl-CoA. Acetyl-CoA + Butanoyl-CoA <=> CoA + 3-Oxohexanoyl-CoA (R01177, EC 2.3.1.9). Catalysed by acetyl-CoA C-acetyltransferase: MA_4042.
